One subsystem of S1SBMLmodel (Benjamin-Reyes-S/MitoCore-curation-workflow), a genome-scale metabolic model of Homo sapiens: 10 reactions and 8 genes.

1. ALASm Succinyl-CoA + Glycine --> 5-Aminolevulinate + CoA + CO2, EC 2.3.1.37
   H + Glycine + Succinyl-CoA -> CoA + CO2 + 5-Aminolevulinate  (mitochondrion)
   Genes: ALAS1

2. 5AOPtm 5-Aminolevulinate transport out of mitochondrion
   5-Aminolevulinate [mitochondrion] <-> 5-Aminolevulinate [cytosol]
   Genes: unknown gene

3. PPBNGS 2 5-Aminolevulinate --> Porphobilinogen + 2 H2O, EC 4.2.1.24
   2 5-Aminolevulinate <-> 2 H2O + H + Porphobilinogen  (cytosol)
   Genes: ALAD

4. HMBS 4 Porphobilinogen + H2O --> Hydroxymethylbilane + 4 Ammonia, EC 2.5.1.61
   H2O + 4 Porphobilinogen -> 4 Ammonia + Hydroxymethylbilane  (cytosol)
   Genes: HMBS

5. UPP3S Hydroxymethylbilane --> Uroporphyrinogen III + H2O, EC 4.2.1.75
   Hydroxymethylbilane <-> H2O + Uroporphyrinogen III  (cytosol)
   Genes: UROS

6. UPPDC1 Uroporphyrinogen III --> Coproporphyrinogen III + 4 CO2, EC 4.1.1.37
   4 H + Uroporphyrinogen III -> 4 CO2 + Coproporphyrinogen III  (cytosol)
   Genes: UROD

7. CPPPGO Coproporphyrinogen III + Oxygen --> Protoporphyrinogen IX + 2 CO2 + 2 H2O, EC 1.3.3.3
   Oxygen + 2 H + Coproporphyrinogen III -> 2 H2O + 2 CO2 + Protoporphyrinogen IX  (cytosol)
   Genes: CPOX

8. PPPGOmB MitoCore Protoporphyrinogen IX + 3 Oxygen --> Protoporphyrin + 3 Hydrogen peroxide, EC 1.3.3.4
   3 Oxygen [mitochondrion] + 2 Protoporphyrinogen IX [cytosol] -> 6 H2O [mitochondrion] + 2 Protoporphyrin [mitochondrion]
   Genes: PPOX

9. FCLTm Protoporphyrin + Fe2+ --> Heme + 2 H+, EC 4.99.1.1
   Fe2 + Protoporphyrin -> 2 H + Heme  (mitochondrion)
   Genes: FECH

10. PHEMEtm Heme transport out of mitochondrion
   Heme [mitochondrion] + 1.64 Proton Motive Force [cytosol] + ATP [mitochondrion] -> Heme [cytosol] + 1.64 Proton Motive Force [mitochondrion] + Orthophosphate [mitochondrion] + ADP [mitochondrion] + H [mitochondrion]
   Genes: unknown gene

Subsystem: Haem Synthesis